AGORA2 Escherichia coli 900105 10e: Zeatin biosynthesis
Organism: Escherichia coli 900105 10e
3 reactions and 3 genes.

- ATP + Dimethylallyl diphosphate + H+ <=> Isopentenyladenosine-5-triphosphate + Diphosphate in the cytosol. 2-Isopentenyl-diphosphate:ATP delta2-isopentenyltransferase, encoded by WP_000764731.1 or EC900105_RS14775.
- O-Acetyl-L-serine + trans-Zeatin <=> Acetate + H+ + Lupinate in the cytosol. O-Acetyl-L-serine acetate-lyase (adding N6-substituted adenine), encoded by WP_001109199.1.
- ADP + Dimethylallyl diphosphate + H+ <=> Isopnetenyladenosine-5-diphosphate + Diphosphate in the cytosol. 2-Isopentenyl-diphosphate:ADP delta2-isopentenyltransferase, encoded by WP_000764731.1 or EC900105_RS14775.